# De Novo Triacylglycerol Biosynthesis TG(20:0/i-13:0/i-14:0) (SMP0105665, PW106706)

Organism: Rattus norvegicus
Category: Metabolic

## Summary
A triglyceride (TG, triacylglycerol, TAG, or triacylglyceride) is an ester derived from glycerol and three fatty acids. Triglycerides are the main constituents of body fat in humans and other animals, as well as vegetable fat. They are also present in the blood to enable the bidirectional transference of adipose fat and blood glucose from the liver, and are a major component of human skin oils (Wikipedia). De novo biosynthesis of triglycerides is also known as the phosphatidic acid pathway, and it is mainly associated with the liver and adipose tissue. All membrane-localized enzymes are coloured dark green in the image. First, dihydroxyacetone phosphate (or glycerone phosphate) from glycolysis is used by the cytosolic enzyme glycerol-3-phosphate dehydrogenase [NAD(+)] to synthesize sn-glycerol 3-phosphate. Second, the mitochondrial outer membrane enzyme glycerol-3-phosphate acyltransferase esterifies an acyl-group to the sn-1 position of sn-glycerol 3-phosphate to form 1-acyl-sn-glycerol 3-phosphate (lysophosphatidic acid or LPA). The next three steps are localized to the endoplasmic reticulum membrane. The enzyme 1-acyl-sn-glycerol-3-phosphate acyltransferase converts LPA into phosphatidic acid (1,2-diacyl-sn-glycerol 3-phosphate) by esterifying an acyl-group to the sn-2 position of the glycerol backbone. Next, magnesium-dependent phosphatidate phosphatase catalyzes the conversion of phosphatidic acid into diacylglycerol. Last, the enzyme diacylglycerol O-acyltransferase synthesizes triacylglycerol from diacylglycerol and a fatty acyl-CoA.

## Reactions and transport
1. NADH + Dihydroxyacetone phosphate + Hydrogen Ion => NAD + Glycerol 3-phosphate; catalyst: Glycerol-3-phosphate dehydrogenase [NAD(+)], cytoplasmic (Gpd1l)
2. Eicosanoyl-CoA + Glycerol 3-phosphate => Coenzyme A + LPA(20:0/0:0); catalyst: Glycerol-3-phosphate acyltransferase 2, mitochondrial (Gpat2)
3. Transport: LPA(20:0/0:0) [Mitochondrial Outer Membrane] => LPA(20:0/0:0) [Endoplasmic Reticulum Membrane]
4. LPA(20:0/0:0) + Isotridecanoyl-CoA => Coenzyme A + PA(20:0/i-13:0); catalyst: 1-acylglycerol-3-phosphate O-acyltransferase 1
5. Water + PA(20:0/i-13:0) => DG(20:0/i-13:0/0:0) + Phosphate; catalyst: Lipin 2
6. DG(20:0/i-13:0/0:0) + Isotetradecanoyl-CoA => Coenzyme A + TG(20:0/i-13:0/i-14:0); catalyst: Diacylglycerol O-acyltransferase (Dgat1)

## Linked pathways
Glycolysis via Dihydroxyacetone phosphate

## Proteins
Glycerol-3-phosphate dehydrogenase [NAD(+)] (Gpd1l, D3ZAP9); Glycerol-3-phosphate acyltransferase 2, mitochondrial (Gpat2, D3ZI76); 1-acylglycerol-3-phosphate O-acyltransferase 1; Lipin 2; Diacylglycerol O-acyltransferase 1 (Dgat1, Q9ERM3)

## Metabolites
Coenzyme A; DG(20:0/i-13:0/0:0); Dihydroxyacetone phosphate; Eicosanoyl-CoA; Glycerol 3-phosphate; Hydrogen Ion; Isotetradecanoyl-CoA; Isotridecanoyl-CoA; LPA(20:0/0:0); NAD; NADH; PA(20:0/i-13:0); Phosphate; TG(20:0/i-13:0/i-14:0); Water